# DNA replication - Bacillus sp. WP8
KEGG pathway bacw03030
Organism: Bacillus sp. WP8 (Prokaryotes > Bacteria > Bacilli > Bacillus)
Genes are placed on KEGG's reference pathway by orthology. The organism may not use every step.
Class: Genetic Information Processing > Replication and repair

Genes:
  dnaE (QR42_12940): DNA polymerase III DnaE [K02337; EC 2.7.7.7]
  polC (QR42_07945): DNA polymerase III PolC [K03763; EC 2.7.7.7]
  QR42_00135: DNA polymerase III subunit gamma/tau [K02343; EC 2.7.7.7]
  QR42_00220: DNA polymerase III subunit delta' [K02341; EC 2.7.7.7]
  QR42_11550: DNA polymerase III subunit delta [K02340; EC 2.7.7.7]
  QR42_00010: DNA polymerase III subunit beta [K02338; EC 2.7.7.7]
  QR42_18455: DNA helicase [K02314; EC 5.6.2.3]
  QR42_11380: DNA primase [K02316; EC 2.7.7.101]
  QR42_18605: single-stranded DNA-binding protein [K03111]
  QR42_09820: hypothetical protein [K03469; EC 3.1.26.4]
  rnhA (QR42_09830): ribonuclease H [K03469; EC 3.1.26.4]
  QR42_07680: ribonuclease HII [K03470; EC 3.1.26.4]
  QR42_12720: ribonuclease HIII [K03471; EC 3.1.26.4]
  QR42_12870: DNA polymerase I [K02335; EC 2.7.7.7]
  ligA (QR42_03355): NAD-dependent DNA ligase LigA [K01972; EC 6.5.1.2]
